EMBL GEMs Rhodobacter sphaeroides ATCC 17025: Folate biosynthesis
Organism: Rhodobacter sphaeroides ATCC 17025
3 reactions and 2 genes.
The model file names no subsystems; reactions are grouped by the subsystem or pathway that their identifiers have in BiGG, VMH, KEGG or MetaCyc, so a group may be only a fragment of its pathway.

1. Dihydroneopterin aldolase (DHNPA_1)
   Dihydroneopterin -> Glycolaldehyde + 2 Amino 4 hydroxy 6 hydroxymethyl 7 8 dihydropteridine  (cytosol)

2. Dihydropteroate synthase (DHPS)
   4-Aminobenzoate + 2 Amino 4 hydroxy 6 hydroxymethyl 7 8 dihydropteridine -> Dihydropteroate + H2O  (cytosol)
   Genes: WP_011907703.1

3. PABB, EC 2.6.1.85
   Chorismate + Ammonium -> 4-amino-4-deoxychorismate + H2O  (cytosol)
   Genes: WP_044247740.1

Genes: WP_011907703.1, WP_044247740.1